211880.31 (emmamglass/PATHGENN): Glycerophospholipid metabolism
Organism: Leptospira interrogans serovar Canicola
18 reactions and 21 genes.
The model file names no subsystems; reactions are grouped by the subsystem or pathway that their identifiers have in BiGG, VMH, KEGG or MetaCyc, so a group may be only a fragment of its pathway.
The model names genes by KEGG entries, such as bsto:C0V70_02780. These are probably homologs, not this organism's own genes.

1. CTP:1,2-diacyl-sn-glycerol 3-phosphotransferase, EC 2.7.1.174
   CTP + 1,2-Diacyl-sn-glycerol <-> H+ + CDP + 1,2-diacyl-sn-glycerol 3-phosphate  (cytosol)
   Genes: bsto:C0V70_02780

2. CTP:phosphatidate cytidyltransferase, EC 2.7.7.41
   1,2-diacyl-sn-glycerol 3-phosphate + CTP <-> PPi + CDP-diacylglycerol  (cytosol)
   Genes: lil:LA_3293

3. CDPdiacylglycerol:sn-glycerol-3-phosphate 3-phosphatidyltransferase, EC 2.7.8.5
   Glycerol-3-phosphate + CDP-diacylglycerol <-> Phosphatidylglycerophosphate + CMP + H+  (cytosol)
   Genes: lil:LA_2001

4. Phosphatidylglycerophosphate phosphohydrolase, EC 3.1.3.27
   H2O + Phosphatidylglycerophosphate <-> Phosphate + Phosphatidylglycerol  (cytosol)
   Genes: mxa:MXAN_0034

5. Cdp-Diacylglycerol:Phosphatidylglycerol 3-Phosphatidyltransferase, EC 2.7.8.-
   CDP-diacylglycerol + Phosphatidylglycerol <-> Cardiolipin + CMP + H+  (cytosol)
   Genes: lil:LA_1139

6. Phosphatidylethanolamine phosphatidohydrolase, EC 3.1.4.4
   Phosphatidylethanolamine + H2O <-> H+ + Aminoethanol + 1,2-diacyl-sn-glycerol 3-phosphate  (cytosol)
   Genes: fsi:Flexsi_0525 or weo:ASM33_05685

7. Phosphatidylcholine phosphatidohydrolase, EC 3.1.4.4
   Lecithin + H2O <-> H+ + Choline + 1,2-diacyl-sn-glycerol 3-phosphate  (cytosol)
   Genes: fsi:Flexsi_0525 or weo:ASM33_05685

8. L-2-Lysophosphatidylethanolamine aldehydohydrolase, EC 3.1.1.5
   L-1-Lysophosphatidylethanolamine + H2O <-> Carboxylic acid + H+ + Glycerophosphoethanolamine  (cytosol)
   Genes: dal:Dalk_2094

9. 1-Acyl-sn-glycero-3-phosphoethanolamine aldehydohydrolase, EC 3.1.1.5
   L-2-Lysophosphatidylethanolamine + H2O <-> Carboxylic acid + H+ + Glycerophosphoethanolamine  (cytosol)
   Genes: dal:Dalk_2094

10. 2-Lysophosphatidylcholine Acylhydrolase, EC 3.1.1.5
   2-Lysolecithin + H2O <-> Carboxylic acid + H+ + Glycerophosphocholine  (cytosol)
   Genes: dal:Dalk_2094

11. Sn-Glycero-3-Phosphocholine Glycerophosphohydrolase, EC 3.1.4.2, 3.1.4.46
   Glycerophosphocholine + H2O -> Choline + H+ + Glycerol-3-phosphate  (cytosol)
   Genes: tmr:Tmar_1404 or lis:LIL_13279 or lic:LIC_10293

12. 1.1.1.8-RXN, EC 1.1.1.94
   Glycerol-3-phosphate + NAD <-> NADH + H+ + Glycerone-phosphate  (cytosol)
   Genes: sagr:SAIL_4900 or csep:CP523_01015 or thig:FE785_09965 or lil:LA_3939

13. Glycerol-3-Phosphate Dehydrogenase (Nad(P)+)-(Nadp), EC 1.1.1.94
   NADP + Glycerol-3-phosphate <-> NADPH + H+ + Glycerone-phosphate  (cytosol)
   Genes: sagr:SAIL_4900 or csep:CP523_01015 or thig:FE785_09965 or lil:LA_3939

14. RXN-6841, EC 1.1.5.3, 1.1.99.5
   FAD + Glycerol-3-phosphate <-> Glycerone-phosphate + FADH2  (cytosol)
   Genes: lil:LA_2236 or ncv:NCAV_0985 or lis:LIL_11795

15. CTP:sn-glycerol-3-phosphate cytidylyltransferase, EC 2.7.7.39
   CTP + Glycerol-3-phosphate <-> CDPglycerol + PPi  (cytosol)
   Genes: lil:LA_2410

16. 2-Acyl-sn-glycero-3-phosphocholine acylhydrolase, EC 3.1.1.5
   3-Lysolecithin + H2O <-> H+ + Glycerophosphocholine + Fatty acid  (cytosol)
   Genes: dal:Dalk_2094

17. Glycerophosphodiester phosphodiesterase (Glycerophosphoethanolamine), EC 3.1.4.2, 3.1.4.46
   Glycerophosphoethanolamine + H2O -> Aminoethanol + H+ + Glycerol-3-phosphate  (cytosol)
   Genes: tmr:Tmar_1404 or lis:LIL_13279 or lic:LIC_10293

18. Phsophatidyl-L-serine carboxy-lyase, EC 4.1.1.65
   H+ + ps_BS <-> CO2 + Phosphatidylethanolamine  (cytosol)
   Genes: lil:LA_2616 or tth:TT_C0815

Genes: sagr:SAIL_4900, csep:CP523_01015, thig:FE785_09965, lil:LA_3939, lil:LA_3293, lil:LA_2236, ncv:NCAV_0985, lis:LIL_11795, lil:LA_2410, lil:LA_2001, tmr:Tmar_1404, lis:LIL_13279, lic:LIC_10293, mxa:MXAN_0034, bsto:C0V70_02780, fsi:Flexsi_0525, weo:ASM33_05685, dal:Dalk_2094, lil:LA_2616, tth:TT_C0815, lil:LA_1139